One subsystem of Model Exported from COBRA Toolbox (hongzhonglu/yeast_GEM_multi_omics_analysis), a genome-scale metabolic model of Saccharomyces cerevisiae S288C: 14 reactions and 23 genes.

1. 5-aminolevulinate synthase
   H+ + L-glycine + succinyl-CoA => 5-aminolevulinate + CO2 + CoA  (cytoplasm)
   Genes: HEM1

2. porphobilinogen synthase
   2 5-aminolevulinate => H+ + 2 H2O + porphobilinogen  (cytoplasm)
   Genes: HEM2

3. hydroxymethylbilane synthase
   H2O + 4 porphobilinogen => 4 ammonium + preuroporphyrinogen  (cytoplasm)
   Genes: HEM3

4. uroporphyrinogen-III synthase
   preuroporphyrinogen => H2O + uroporphyrinogen III  (cytoplasm)
   Genes: HEM4

5. uroporphyrinogen decarboxylase (uroporphyrinogen III)
   4 H+ + uroporphyrinogen III => 4 CO2 + coproporphyrinogen III  (cytoplasm)
   Genes: HEM12

6. coproporphyrinogen oxidase (O2 required)
   coproporphyrinogen III + 2 H+ + oxygen => 2 CO2 + 2 H2O + protoporphyrinogen  (cytoplasm)
   Genes: HEM13

7. protoporphyrinogen oxidase
   3 oxygen + 2 protoporphyrinogen => 6 H2O + 2 protoporphyrin  (cytoplasm)
   Genes: HEM14

8. ferrochelatase
   iron(2+) + protoporphyrin => ferroheme b + 2 H+  (cytoplasm)
   Genes: HEM15

9. Heme O synthase
   farnesyl diphosphate + ferroheme b + H2O => diphosphate + heme o  (cytoplasm)
   Genes: COX10

10. heme O monooxygenase
   heme o + NADH + oxygen => H2O + heme a + NAD  (cytoplasm)
   Genes: COX15 or (ARH1 and YAH1)

11. Cytochrome c apocytochrome-c-lyase
   Cytochrome c <=> ferroheme b + Apocytochrome c  (cytoplasm)
   Genes: CYC3 or CYT2
   Note: added after new annotation (PR #142) | MetaNetX ID curated (PR #220)

12. Fe(II):oxygen oxidoreductase; Fe2+:oxygen oxidoreductase
   4 H+ + 4 iron(2+) + oxygen <=> 2 H2O + 4 iron(3+)  (cytoplasm)
   Genes: YFH1
   Note: added after new annotation (PR #142)

13. Fe(II):NADP+ oxidoreductase
   NADPH + 2 iron(3+) <=> H+ + 2 iron(2+) + NADP(+)  (cytoplasm)
   Genes: FRE8 or FRE2 or FRE1 or FRE4 or FRE7 or FRE3 or FRE5
   Note: added after new annotation (PR #142)

14. Fe(II):NADP+ oxidoreductase
   NADPH + 2 iron(3+) <=> H+ + 2 iron(2+) + NADP(+)  (cytoplasm)
   Genes: FRE6
   Note: added after new annotation (PR #142)

Genes: HEM1, HEM13, HEM15, COX15, ARH1, YAH1, COX10, HEM3, HEM2, HEM14, HEM12, HEM4, CYC3, CYT2, YFH1, FRE8, FRE2, FRE1, FRE4, FRE7, FRE3, FRE5, FRE6

Subsystem: Porphyrin and chlorophyll metabolism